Fatty acid synthesis in Staphylococcus aureus D30
Subsystem of AGORA2 Staphylococcus aureus D30, a genome-scale metabolic model of Staphylococcus aureus D30, version 2.01. It holds 124 reactions and 11 genes.

- 2-methylpropionyl-ACP,isobutyryl-ACP + H+ + Malonyl-[acyl-carrier protein] => 4-methyl-3-oxo-pentanoyl-ACP + acyl carrier protein + CO2 in the cytosol. 2-methylpropionyl-ACPmalonyl-[acyl-carrier-protein] C-acyltransferase (decarboxylating) (EC 2.3.1.41), encoded by SAD30_RS11370 and SAD30_RS11375.
- 4-methyl-3-oxo-pentanoyl-ACP + H+ + NADPH <=> 4-methyl-3-hydroxy-pentanoyl-ACP + NADP+ in the cytosol. 4-methyl-3-oxo-pentanoyl-ACPNADP+ oxidoreductase (EC 1.1.1.100), encoded by SAD30_RS06075.
- 3-methylbutanoyl-ACP,isovaleryl-ACP + H+ + Malonyl-[acyl-carrier protein] => 5-methyl-3-oxo-hexanoyl-ACP + acyl carrier protein + CO2 in the cytosol. 3-methylbutanoyl-ACPmalonyl-[acyl-carrier-protein] C-acyltransferase (decarboxylating) (EC 2.3.1.41), encoded by SAD30_RS11375 and SAD30_RS11370.
- 5-methyl-3-oxo-hexanoyl-ACP + H+ + NADPH <=> 5-methyl-3-hydroxy-hexanoyl-ACP + NADP+ in the cytosol. 5-methyl-3-oxo-hexanoyl-ACPNADP+ oxidoreductase (EC 1.1.1.100), encoded by SAD30_RS06075.
- 5-methyl-3-hydroxy-hexanoyl-ACP => 5-methyl-trans-hex-2-enoyl-ACP + H2O in the cytosol. 5-methyl-3-hydroxy-hexanoyl-ACP hydro-lyase (EC 4.2.1.59), no gene assigned.
- 5-methyl-trans-hex-2-enoyl-ACP + H+ + NADH => 5-methyl-hexanoyl-ACP + NAD+ in the cytosol. 5-methyl-trans-hex-2-enoyl-ACPNAD+ oxidoreductase (A-specific) (EC 1.3.1.9), encoded by SAD30_RS11490.
- 5-methyl-hexanoyl-ACP + H+ + Malonyl-[acyl-carrier protein] => 7-methyl-3-oxo-octanoyl-ACP + acyl carrier protein + CO2 in the cytosol. 5-methyl-hexanoyl-ACPmalonyl-[acyl-carrier-protein] C-acyltransferase (decarboxylating) (EC 2.3.1.41), encoded by SAD30_RS11370 and SAD30_RS11375.
- 7-methyl-3-oxo-octanoyl-ACP + H+ + NADPH <=> 7-methyl-3-hydroxy-octanoyl-ACP + NADP+ in the cytosol. 7-methyl-3-oxo-octanoyl-ACPNADP+ oxidoreductase (EC 1.1.1.100), encoded by SAD30_RS06075.
- 7-methyl-3-hydroxy-octanoyl-ACP => 7-methyl-trans-oct-2-enoyl-ACP + H2O in the cytosol. 7-methyl-3-hydroxy-octanoyl-ACP hydro-lyase (EC 4.2.1.59), no gene assigned.
- 7-methyl-trans-oct-2-enoyl-ACP + H+ + NADH => 7-methyl-octanoyl-ACP + NAD+ in the cytosol. 7-methyl-trans-oct-2-enoyl-ACPNAD+ oxidoreductase (A-specific) (EC 1.3.1.9), encoded by SAD30_RS11490.
- 7-methyl-octanoyl-ACP + H+ + Malonyl-[acyl-carrier protein] => 9-methyl-3-oxo-decanoyl-ACP + acyl carrier protein + CO2 in the cytosol. 7-methyl-octanoyl-ACPmalonyl-[acyl-carrier-protein] C-acyltransferase (decarboxylating) (EC 2.3.1.41), encoded by SAD30_RS11370 and SAD30_RS11375.
- 9-methyl-3-oxo-decanoyl-ACP + H+ + NADPH <=> 9-methyl-3-hydroxy-decanoyl-ACP + NADP+ in the cytosol. 9-methyl-3-oxo-decanoyl-ACPNADP+ oxidoreductase (EC 1.1.1.100), encoded by SAD30_RS06075.
- 9-methyl-3-hydroxy-decanoyl-ACP => 9-methyl-trans-dec-2-enoyl-ACP + H2O in the cytosol. 9-methyl-3-hydroxy-decanoyl-ACP hydro-lyase (EC 4.2.1.59), no gene assigned.
- 9-methyl-trans-dec-2-enoyl-ACP + H+ + NADH => 9-methyl-decanoyl-ACP + NAD+ in the cytosol. 9-methyl-trans-dec-2-enoyl-ACPNAD+ oxidoreductase (A-specific) (EC 1.3.1.9), encoded by SAD30_RS11490.
- 9-methyl-decanoyl-ACP + H+ + Malonyl-[acyl-carrier protein] => 11-methyl-3-oxo-dodecanoyl-ACP + acyl carrier protein + CO2 in the cytosol. 9-methyl-decanoyl-ACPmalonyl-[acyl-carrier-protein] C-acyltransferase (decarboxylating) (EC 2.3.1.41), encoded by SAD30_RS11375 and SAD30_RS11370.
- 11-methyl-3-oxo-dodecanoyl-ACP + H+ + NADPH <=> 11-methyl-3-hydroxy-dodecanoyl-ACP + NADP+ in the cytosol. 11-methyl-3-oxo-dodecanoyl-ACPNADP+ oxidoreductase (EC 1.1.1.100), encoded by SAD30_RS06075.
- 11-methyl-3-hydroxy-dodecanoyl-ACP => 11-methyl-trans-dodec-2-enoyl-ACP + H2O in the cytosol. 11-methyl-3-hydroxy-dodecanoyl-ACP hydro-lyase (EC 4.2.1.59), no gene assigned.
- 11-methyl-trans-dodec-2-enoyl-ACP + H+ + NADH => 11-methyl-dodecanoyl-ACP + NAD+ in the cytosol. 11-methyl-trans-dodec-2-enoyl-ACPNAD+ oxidoreductase (A-specific) (EC 1.3.1.9), encoded by SAD30_RS11490.
- 11-methyl-dodecanoyl-ACP + H+ + Malonyl-[acyl-carrier protein] => 13-methyl-3-oxo-tetra-decanoyl-ACP + acyl carrier protein + CO2 in the cytosol. 11-methyl-dodecanoyl-ACPmalonyl-[acyl-carrier-protein] C-acyltransferase (decarboxylating) (EC 2.3.1.41), encoded by SAD30_RS11370 and SAD30_RS11375.
- 13-methyl-3-oxo-tetra-decanoyl-ACP + H+ + NADPH <=> 13-methyl-3-hydroxy-tetra-decanoyl-ACP + NADP+ in the cytosol. 13-methyl-3-oxo-tetra-decanoyl-ACPNADP+ oxidoreductase (EC 1.1.1.100), encoded by SAD30_RS06075.
- 13-methyl-3-hydroxy-tetra-decanoyl-ACP => 13-methyl-trans-tetra-dec-2-enoyl-ACP + H2O in the cytosol. 13-methyl-3-hydroxy-tetra-decanoyl-ACP hydro-lyase (EC 4.2.1.59), no gene assigned.
- 13-methyl-trans-tetra-dec-2-enoyl-ACP + H+ + NADH => 13-methyl-tetra-decanoyl-ACP + NAD+ in the cytosol. 13-methyl-trans-tetra-dec-2-enoyl-ACPNAD+ oxidoreductase (A-specific) (EC 1.3.1.9), encoded by SAD30_RS11490.
- 13-methyl-tetra-decanoyl-ACP + H+ + Malonyl-[acyl-carrier protein] => 15-methyl-3-oxo-hexa-decanoyl-ACP + acyl carrier protein + CO2 in the cytosol. 13-methyl-tetra-decanoyl-ACPmalonyl-[acyl-carrier-protein] C-acyltransferase (decarboxylating) (EC 2.3.1.41), encoded by SAD30_RS11375 and SAD30_RS11370.
- 15-methyl-3-oxo-hexa-decanoyl-ACP + H+ + NADPH <=> 15-methyl-3-hydroxy-hexa-decanoyl-ACP + NADP+ in the cytosol. 15-methyl-3-oxo-hexa-decanoyl-ACPNADP+ oxidoreductase (EC 1.1.1.100), encoded by SAD30_RS06075.
- 15-methyl-3-hydroxy-hexa-decanoyl-ACP => 15-methyl-trans-hexa-dec-2-enoyl-ACP + H2O in the cytosol. 15-methyl-3-hydroxy-hexa-decanoyl-ACP hydro-lyase (EC 4.2.1.59), no gene assigned.
- 15-methyl-trans-hexa-dec-2-enoyl-ACP + H+ + NADH => 15-methyl-hexa-decanoyl-ACP + NAD+ in the cytosol. 15-methyl-trans-hexa-dec-2-enoyl-ACPNAD+ oxidoreductase (A-specific) (EC 1.3.1.9), encoded by SAD30_RS11490.
- 2-methylbutanoyl-ACP,2-methylbutyryl-ACP + H+ + Malonyl-[acyl-carrier protein] => 4-methyl-3-oxo-hexanoyl-ACP + acyl carrier protein + CO2 in the cytosol. 4-methyl-3-oxo-hexanoyl-ACPmalonyl-[acyl-carrier-protein] C-acyltransferase (decarboxylating) (EC 2.3.1.41), encoded by SAD30_RS11375 and SAD30_RS11370.
- 4-methyl-3-oxo-hexanoyl-ACP + H+ + NADPH <=> 4-methyl-3-hydroxy-hexanoyl-ACP + NADP+ in the cytosol. 4-methyl-3-oxo-hexanoyl-ACPNADP+ oxidoreductase (EC 1.1.1.100), encoded by SAD30_RS06075.
- 4-methyl-3-hydroxy-hexanoyl-ACP => 4-methyl-trans-hex-2-enoyl-ACP + H2O in the cytosol. 4-methyl-3-hydroxy-hexanoyl-ACP hydro-lyase (EC 4.2.1.59), no gene assigned.
- 4-methyl-trans-hex-2-enoyl-ACP + H+ + NADH => 4-methyl-hexanoyl-ACP + NAD+ in the cytosol. 4-methyl-trans-hex-2-enoyl-ACPNAD+ oxidoreductase (A-specific) (EC 1.3.1.9), encoded by SAD30_RS11490.
- 4-methyl-hexanoyl-ACP + H+ + Malonyl-[acyl-carrier protein] => 6-methyl-3-oxo-octanoyl-ACP + acyl carrier protein + CO2 in the cytosol. 4-methyl-hexanoyl-ACPmalonyl-[acyl-carrier-protein] C-acyltransferase (decarboxylating) (EC 2.3.1.41), encoded by SAD30_RS11375 and SAD30_RS11370.
- 6-methyl-3-oxo-octanoyl-ACP + H+ + NADPH <=> 6-methyl-3-hydroxy-octanoyl-ACP + NADP+ in the cytosol. 6-methyl-3-oxo-octanoyl-ACPNADP+ oxidoreductase (EC 1.1.1.100), encoded by SAD30_RS06075.
- 6-methyl-3-hydroxy-octanoyl-ACP => 6-methyl-trans-oct-2-enoyl-ACP + H2O in the cytosol. 6-methyl-3-hydroxy-octanoyl-ACP hydro-lyase (EC 4.2.1.59), no gene assigned.
- 6-methyl-trans-oct-2-enoyl-ACP + H+ + NADH => 6-methyl-octanoyl-ACP + NAD+ in the cytosol. 6-methyl-trans-oct-2-enoyl-ACPNAD+ oxidoreductase (A-specific) (EC 1.3.1.9), encoded by SAD30_RS11490.
- 6-methyl-octanoyl-ACP + H+ + Malonyl-[acyl-carrier protein] => 8-methyl-3-oxo-decanoyl-ACP + acyl carrier protein + CO2 in the cytosol. 6-methyl-octanoyl-ACPmalonyl-[acyl-carrier-protein] C-acyltransferase (decarboxylating) (EC 2.3.1.41), encoded by SAD30_RS11375 and SAD30_RS11370.
- 8-methyl-3-oxo-decanoyl-ACP + H+ + NADPH <=> 8-methyl-3-hydroxy-decanoyl-ACP + NADP+ in the cytosol. 8-methyl-3-oxo-decanoyl-ACPNADP+ oxidoreductase (EC 1.1.1.100), encoded by SAD30_RS06075.
- 8-methyl-3-hydroxy-decanoyl-ACP => 8-methyl-trans-dec-2-enoyl-ACP + H2O in the cytosol. 8-methyl-3-hydroxy-decanoyl-ACP hydro-lyase (EC 4.2.1.59), no gene assigned.
- 8-methyl-trans-dec-2-enoyl-ACP + H+ + NADH => 8-methyl-decanoyl-ACP + NAD+ in the cytosol. 8-methyl-trans-dec-2-enoyl-ACPNAD+ oxidoreductase (A-specific) (EC 1.3.1.9), encoded by SAD30_RS11490.
- 8-methyl-decanoyl-ACP + H+ + Malonyl-[acyl-carrier protein] => 10-methyl-3-oxo-dodecanoyl-ACP + acyl carrier protein + CO2 in the cytosol. 8-methyl-decanoyl-ACPmalonyl-[acyl-carrier-protein] C-acyltransferase (decarboxylating) (EC 2.3.1.41), encoded by SAD30_RS11370 and SAD30_RS11375.
- 10-methyl-3-oxo-dodecanoyl-ACP + H+ + NADPH <=> 10-methyl-3-hydroxy-dodecanoyl-ACP + NADP+ in the cytosol. 10-methyl-3-oxo-dodecanoyl-ACPNADP+ oxidoreductase (EC 1.1.1.100), encoded by SAD30_RS06075.
- 10-methyl-3-hydroxy-dodecanoyl-ACP => 10-methyl-trans-dodec-2-enoyl-ACP + H2O in the cytosol. 10-methyl-3-hydroxy-dodecanoyl-ACP hydro-lyase (EC 4.2.1.59), no gene assigned.
- 10-methyl-trans-dodec-2-enoyl-ACP + H+ + NADH => 10-methyl-dodecanoyl-ACP + NAD+ in the cytosol. 10-methyl-trans-dodec-2-enoyl-ACPNAD+ oxidoreductase (A-specific) (EC 1.3.1.9), encoded by SAD30_RS11490.
- 10-methyl-dodecanoyl-ACP + H+ + Malonyl-[acyl-carrier protein] => 12-methyl-3-oxo-tetra-decanoyl-ACP + acyl carrier protein + CO2 in the cytosol. 10-methyl-dodecanoyl-ACPmalonyl-[acyl-carrier-protein] C-acyltransferase (decarboxylating) (EC 2.3.1.41), encoded by SAD30_RS11370 and SAD30_RS11375.
- 12-methyl-3-oxo-tetra-decanoyl-ACP + H+ + NADPH <=> 12-methyl-3-hydroxy-tetra-decanoyl-ACP + NADP+ in the cytosol. 12-methyl-3-oxo-tetra-decanoyl-ACPNADP+ oxidoreductase (EC 1.1.1.100), encoded by SAD30_RS06075.
- 12-methyl-3-hydroxy-tetra-decanoyl-ACP => 12-methyl-trans-tetra-dec-2-enoyl-ACP + H2O in the cytosol. 12-methyl-3-hydroxy-tetra-decanoyl-ACP hydro-lyase (EC 4.2.1.59), no gene assigned.
- 12-methyl-trans-tetra-dec-2-enoyl-ACP + H+ + NADH => 12-methyl-tetra-decanoyl-ACP + NAD+ in the cytosol. 12-methyl-trans-tetra-dec-2-enoyl-ACPNAD+ oxidoreductase (A-specific) (EC 1.3.1.9), encoded by SAD30_RS11490.
- 12-methyl-tetra-decanoyl-ACP + H+ + Malonyl-[acyl-carrier protein] => 14-methyl-3-oxo-hexa-decanoyl-ACP + acyl carrier protein + CO2 in the cytosol. 12-methyl-tetra-decanoyl-ACPmalonyl-[acyl-carrier-protein] C-acyltransferase (decarboxylating) (EC 2.3.1.41), encoded by SAD30_RS11370 and SAD30_RS11375.
- 14-methyl-3-oxo-hexa-decanoyl-ACP + H+ + NADPH <=> 14-methyl-3-hydroxy-hexa-decanoyl-ACP + NADP+ in the cytosol. 14-methyl-3-oxo-hexa-decanoyl-ACPNADP+ oxidoreductase (EC 1.1.1.100), encoded by SAD30_RS06075.
- 14-methyl-3-hydroxy-hexa-decanoyl-ACP => 14-methyl-trans-hexa-dec-2-enoyl-ACP + H2O in the cytosol. 14-methyl-3-hydroxy-hexa-decanoyl-ACP hydro-lyase (EC 4.2.1.59), no gene assigned.
- 14-methyl-trans-hexa-dec-2-enoyl-ACP + H+ + NADH => 14-methyl-hexa-decanoyl-ACP + NAD+ in the cytosol. 14-methyl-trans-hexa-dec-2-enoyl-ACPNAD+ oxidoreductase (A-specific) (EC 1.3.1.9), encoded by SAD30_RS11490.
- H+ + NADH + trans-Oct-2-enoyl-CoA => NAD+ + Octanoyl-CoA (n-C8:0CoA) in the cytosol. acyl-CoA dehydrogenase (octanoyl-CoA), reversed (EC 1.3.8.7, 1.3.8.8), encoded by SAD30_RS07710 or SAD30_RS06350.
- trans-Dec-2-enoyl-CoA + H+ + NADH => Decanoyl-CoA (n-C10:0CoA) + NAD+ in the cytosol. acyl-CoA dehydrogenase (decanoyl-CoA), reversed (EC 1.3.8.7, 1.3.8.8), encoded by SAD30_RS06350 or SAD30_RS07710.
- trans-Dodec-2-enoyl-CoA + H+ + NADH => Dodecanoyl-CoA (n-C12:0CoA) + NAD+ in the cytosol. acyl-CoA dehydrogenase (dodecanoyl-CoA), reversed (EC 1.3.8.7, 1.3.8.8), encoded by SAD30_RS06350 or SAD30_RS07710.
- H+ + NADH + trans-Tetradec-2-enoyl-CoA => NAD+ + Tetradecanoyl-CoA (n-C14:0CoA) in the cytosol. acyl-CoA dehydrogenase (tetradecanoyl-CoA), reversed (EC 1.3.8.7, 1.3.8.8), encoded by SAD30_RS06350 or SAD30_RS07710.
- H+ + trans-Hexadec-2-enoyl-CoA + NADH => NAD+ + Palmitoyl-CoA (n-C16:0CoA) in the cytosol. acyl-CoA dehydrogenase (hexadecanoyl-CoA), irreversible (EC 1.3.8.7, 1.3.8.8), encoded by SAD30_RS06350 or SAD30_RS07710.
- 10-methyl-trans-undec-2-enoyl-ACP + H+ + NADH => 10-methyl-undecanoyl-ACP + NAD+ in the cytosol. 10-methyl-trans-undec-2-enoyl-ACPNAD+ oxidoreductase (A-specific) (EC 1.3.1.9), encoded by SAD30_RS11490.
- 10-methyl-undecanoyl-ACP + H+ + Malonyl-[acyl-carrier protein] => 12-methyl-3-oxo-tridecanoyl-ACP + acyl carrier protein + CO2 in the cytosol. 10-methyl-undecanoyl-ACPmalonyl-[acyl-carrier-protein] C-acyltransferase (decarboxylating) (EC 2.3.1.41), encoded by SAD30_RS11370 and SAD30_RS11375.
- 12-methyl-3-oxo-tridecanoyl-ACP + H+ + NADPH <=> 12-methyl-3-hydroxy-tridecanoyl-ACP + NADP+ in the cytosol. 12-methyl-3-oxo-tridecanoyl-ACPNADP+ oxidoreductase (EC 1.1.1.100), encoded by SAD30_RS06075.
- 12-methyl-trans-tridec-2-enoyl-ACP + H+ + NADH => 12-methyl-tridecanoyl-ACP + NAD+ in the cytosol. 12-methyl-trans-tridec-2-enoyl-ACPNAD+ oxidoreductase (A-specific) (EC 1.3.1.9), encoded by SAD30_RS11490.
- 12-methyl-tridecanoyl-ACP + H+ + Malonyl-[acyl-carrier protein] => 14-methyl-3-oxo-pentadecanoyl-ACP + acyl carrier protein + CO2 in the cytosol. 12-methyl-tridecanoyl-ACPmalonyl-[acyl-carrier-protein] C-acyltransferase (decarboxylating) (EC 2.3.1.41), encoded by SAD30_RS11370 and SAD30_RS11375.
- 14-methyl-3-oxo-pentadecanoyl-ACP + H+ + NADPH <=> 14-methyl-3-hydroxy-pentadecanoyl-ACP + NADP+ in the cytosol. 14-methyl-3-oxo-pentadecanoyl-ACPNADP+ oxidoreductase (EC 1.1.1.100), encoded by SAD30_RS06075.
- 14-methyl-trans-pentadec-2-enoyl-ACP + H+ + NADH => 14-methyl-pentadecanoyl-ACP + NAD+ in the cytosol. 14-methyl-trans-pentadec-2-enoyl-ACPNAD+ oxidoreductase (A-specific) (EC 1.3.1.9), encoded by SAD30_RS11490.
- 4-methyl-trans-pent-2-enoyl-ACP + H+ + NADH => 4-methyl-pentanoyl-ACP + NAD+ in the cytosol. 4-methyl-trans-pent-2-enoyl-ACPNAD+ oxidoreductase (A-specific) (EC 1.3.1.9), encoded by SAD30_RS11490.
- 4-methyl-pentanoyl-ACP + H+ + Malonyl-[acyl-carrier protein] => 6-methyl-3-oxo-heptanoyl-ACP + acyl carrier protein + CO2 in the cytosol. 4-methyl-pentanoyl-ACPmalonyl-[acyl-carrier-protein] C-acyltransferase (decarboxylating) (EC 2.3.1.41), encoded by SAD30_RS11370 and SAD30_RS11375.
- 6-methyl-3-oxo-heptanoyl-ACP + H+ + NADPH <=> 6-methyl-3-hydroxy-heptanoyl-ACP + NADP+ in the cytosol. 6-methyl-3-oxo-heptanoyl-ACPNADP+ oxidoreductase (EC 1.1.1.100), encoded by SAD30_RS06075.
- 6-methyl-trans-hept-2-enoyl-ACP + H+ + NADH => 6-methyl-heptanoyl-ACP + NAD+ in the cytosol. 6-methyl-trans-hept-2-enoyl-ACPNAD+ oxidoreductase (A-specific) (EC 1.3.1.9), encoded by SAD30_RS11490.
- 6-methyl-heptanoyl-ACP + H+ + Malonyl-[acyl-carrier protein] => 8-methyl-3-oxo-nonanoyl-ACP + acyl carrier protein + CO2 in the cytosol. 6-methyl-heptanoyl-ACPmalonyl-[acyl-carrier-protein] C-acyltransferase (decarboxylating) (EC 2.3.1.41), encoded by SAD30_RS11370 and SAD30_RS11375.
- 8-methyl-3-oxo-nonanoyl-ACP + H+ + NADPH <=> 8-methyl-3-hydroxy-nonanoyl-ACP + NADP+ in the cytosol. 8-methyl-3-oxo-nonanoyl-ACPNADP+ oxidoreductase (EC 1.1.1.100), encoded by SAD30_RS06075.
- 8-methyl-trans-non-2-enoyl-ACP + H+ + NADH => 8-methyl-nonanoyl-ACP + NAD+ in the cytosol. 8-methyl-trans-non-2-enoyl-ACPNAD+ oxidoreductase (A-specific) (EC 1.3.1.9), encoded by SAD30_RS11490.
- 8-methyl-nonanoyl-ACP + H+ + Malonyl-[acyl-carrier protein] => 10-methyl-3-oxo-undecanoyl-ACP + acyl carrier protein + CO2 in the cytosol. 8-methyl-nonanoyl-ACPmalonyl-[acyl-carrier-protein] C-acyltransferase (decarboxylating) (EC 2.3.1.41), encoded by SAD30_RS11375 and SAD30_RS11370.
- 10-methyl-3-oxo-undecanoyl-ACP + H+ + NADPH <=> 10-methyl-3-hydroxy-undecanoyl-ACP + NADP+ in the cytosol. 10-methyl-3-oxo-undecanoyl-ACPNADP+ oxidoreductase (EC 1.1.1.100), encoded by SAD30_RS06075.
- 2-methylcrotonoyl-CoA(4-) + H2O <=> (2S,3S)-3-hydroxy-2-methylbutanoyl-CoA(4-) in the cytosol. 2-Methylprop-2-enoyl-CoA (2-Methylbut-2-enoyl-CoA) (EC 4.2.1.17), encoded by SAD30_RS06590.
- (2S,3S)-3-hydroxy-2-methylbutanoyl-CoA(4-) + NAD+ <=> 2-methylacetoacetyl-CoA(4-) + H+ + NADH in the cytosol. 3-hydroxyacyl-CoA dehydrogenase (2-Methylacetoacetyl-CoA) (EC 1.1.1.35), encoded by SAD30_RS06590 and (SAD30_RS06590 or SAD30_RS13535).
- ATP + CoA + tetradecanoate (n-C14:0) => AMP + Diphosphate + Tetradecanoyl-CoA (n-C14:0CoA) in the cytosol. Fatty-Acid- Coenzyme A Ligase (Tetradecanoate) (EC 6.2.1.3), encoded by SAD30_RS06600 or SAD30_RS06365 or SAD30_RS12980.
- ATP + CoA + Hexadecanoate (n-C16:0) => AMP + Palmitoyl-CoA (n-C16:0CoA) + Diphosphate in the cytosol. C160 Fatty Acid Activation (EC 6.2.1.3), encoded by SAD30_RS12980 or SAD30_RS06365 or SAD30_RS06600.
- ATP + CoA + Hexadecenoate (n-C16:1) <=> AMP + Hexadecenoyl-CoA (n-C16:1CoA) + Diphosphate in the cytosol. Fatty-Acid- Coenzyme A Ligase (Hexadecenoate), encoded by SAD30_RS12980 or SAD30_RS06365 or SAD30_RS06600.
- ATP + CoA + octadecanoate (n-C18:0) => AMP + Diphosphate + Stearoyl-CoA (n-C18:0CoA) in the cytosol. C180 Fatty Acid Activation (EC 6.2.1.3), encoded by SAD30_RS12980 or SAD30_RS06365 or SAD30_RS06600.
- ATP + CoA + octadecenoate (n-C18:1) => AMP + Octadecenoyl-CoA (n-C18:1CoA) + Diphosphate in the cytosol. C181 Fatty Acid Activation (EC 6.2.1.3), encoded by SAD30_RS12980 or SAD30_RS06365 or SAD30_RS06600.
- ATP + CoA + Fatty acid (Anteiso-C15:0) <=> fa4coa,Anteiso-C15:0 CoA Anteisopentadecanoyl-CoA + AMP + Diphosphate in the cytosol. fatty-acid--CoA ligase (ANTEISO15) (EC 6.2.1.3), encoded by SAD30_RS06365 or SAD30_RS12980 or SAD30_RS06600.
- ATP + CoA + Fatty acid (Anteiso-C17:0) <=> fa12coa,Anteiso-C17:0 CoA Anteisoheptadecanoyl-CoA + AMP + Diphosphate in the cytosol. fatty-acid--CoA ligase (ANTEISO17) (EC 6.2.1.3), encoded by SAD30_RS06365 or SAD30_RS12980 or SAD30_RS06600.
- ATP + CoA + Fatty acid (Iso-C14:0) <=> AMP + fa1coa,Iso-C14:0 CoA Isotetradecanoyl-CoA + Diphosphate in the cytosol. fatty-acid--CoA ligase (ISO14) (EC 6.2.1.3), encoded by SAD30_RS06600 or SAD30_RS12980 or SAD30_RS06365.
- ATP + CoA + Fatty acid (Iso-C15:0) <=> AMP + fa3coa,Iso-C15:0 CoA Isopentadecanoyl-CoA + Diphosphate in the cytosol. fatty-acid--CoA ligase (ISO15) (EC 6.2.1.3), encoded by SAD30_RS12980 or SAD30_RS06365 or SAD30_RS06600.
- ATP + CoA + Fatty acid (iso-C16:0) <=> AMP + fa6coa,Iso-C16:0 CoA Isohexadecanoyl-CoA + Diphosphate in the cytosol. fatty-acid--CoA ligase (ISO16) (EC 6.2.1.3), encoded by SAD30_RS06365 or SAD30_RS12980 or SAD30_RS06600.
- ATP + CoA + Fatty acid (Iso-C17:0) <=> AMP + fa11coa, Iso-C17:0 CoA Isoheptadecanoyl-CoA + Diphosphate in the cytosol. fatty-acid--CoA ligase (ISO17) (EC 6.2.1.3), encoded by SAD30_RS06365 or SAD30_RS12980 or SAD30_RS06600.
- Acetoacetyl-CoA + H+ + NADH <=> (S)-3-hydroxybutanoyl-CoA(4-) + NAD+ in the cytosol. 3-hydroxyacyl-CoA dehydrogenase (acetoacetyl-CoA) (EC 1.1.1.35), encoded by (SAD30_RS06590 or SAD30_RS13535) and SAD30_RS06590.
- 3-Oxohexanoyl-CoA + H+ + NADH <=> (S)-3-Hydroxyhexanoyl-CoA + NAD+ in the cytosol. 3-hydroxyacyl-CoA dehydrogenase (3-oxohexanoyl-CoA) (EC 1.1.1.35), encoded by SAD30_RS06590 and (SAD30_RS06590 or SAD30_RS13535).
- 3-Oxooctanoyl-CoA + H+ + NADH <=> (S)-3-Hydroxyoctanoyl-CoA + NAD+ in the cytosol. 3-hydroxyacyl-CoA dehydrogenase (3-oxooctanoyl-CoA) (EC 1.1.1.35), encoded by SAD30_RS06590 and (SAD30_RS06590 or SAD30_RS13535).
- 3-Oxodecanoyl-CoA + H+ + NADH <=> (S)-3-Hydroxydecanoyl-CoA + NAD+ in the cytosol. 3-hydroxyacyl-CoA dehydrogenase (3-oxodecanoyl-CoA) (EC 1.1.1.35), encoded by (SAD30_RS06590 or SAD30_RS13535) and SAD30_RS06590.
- 3-Oxododecanoyl-CoA + H+ + NADH <=> (S)-3-Hydroxydodecanoyl-CoA + NAD+ in the cytosol. 3-hydroxyacyl-CoA dehydrogenase (3-oxododecanoyl-CoA) (EC 1.1.1.35), encoded by (SAD30_RS06590 or SAD30_RS13535) and SAD30_RS06590.
- 3-Oxotetradecanoyl-CoA + H+ + NADH <=> (S)-3-Hydroxytetradecanoyl-CoA + NAD+ in the cytosol. 3-hydroxyacyl-CoA dehydrogenase (3-oxotetradecanoyl-CoA) (EC 1.1.1.35), encoded by SAD30_RS06590 and (SAD30_RS06590 or SAD30_RS13535).
- 3-oxopalmitoyl-CoA(4-) + H+ + NADH <=> (S)-3-Hydroxyhexadecanoyl-CoA + NAD+ in the cytosol. 3-hydroxyacyl-CoA dehydrogenase (3-oxohexadecanoyl-CoA) (EC 1.1.1.35), encoded by (SAD30_RS06590 or SAD30_RS13535) and SAD30_RS06590.
- (3S)-3-Hydroxyadipyl-CoA + NAD+ => H+ + NADH + 3-Oxoadipyl-CoA in the cytosol. 3-hydroxyadipyl-CoA dehydrogenase (NADH) (EC 1.1.1.35), encoded by (SAD30_RS06590 or SAD30_RS13535) and SAD30_RS06590.
- Acetyl-ACP + H+ + Malonyl-[acyl-carrier protein] => acyl carrier protein + Acetoacetyl-ACP + CO2 in the cytosol. beta-ketoacyl-ACP synthase (EC 2.3.1.41), encoded by SAD30_RS11375 and SAD30_RS11370.
- Acetoacetyl-ACP + H+ + NADPH <=> (3R)-3-Hydroxyacyl-[acyl-carrier protein] + NADP+ in the cytosol. 3-oxoacyl-[acyl-carrier-protein] reductase (n-C4:0) (EC 1.1.1.100), encoded by SAD30_RS06075.
- (3R)-3-Hydroxyacyl-[acyl-carrier protein] => But-2-enoyl-[acyl-carrier protein] + H2O in the cytosol. 3-hydroxyacyl-[acyl-carrier-protein] dehydratase (n-C4:0) (EC 4.2.1.59), no gene assigned.
- But-2-enoyl-[acyl-carrier protein] + H+ + NADH => Butyryl-ACP (n-C4:0ACP) + NAD+ in the cytosol. enoyl-[acyl-carrier-protein] reductase (NADH) (n-C4:0) (EC 1.3.1.9), encoded by SAD30_RS11490.
- Butyryl-ACP (n-C4:0ACP) + H+ + Malonyl-[acyl-carrier protein] => 3-Oxohexanoyl-[acyl-carrier protein] + acyl carrier protein + CO2 in the cytosol. 3-oxoacyl-[acyl-carrier-protein] synthase (n-C6:0) (EC 2.3.1.41), encoded by SAD30_RS11370 and SAD30_RS11375.
- 3-Oxohexanoyl-[acyl-carrier protein] + H+ + NADPH <=> (R)-3-Hydroxyhexanoyl-[acyl-carrier protein] + NADP+ in the cytosol. 3-oxoacyl-[acyl-carrier-protein] reductase (n-C6:0) (EC 1.1.1.100), encoded by SAD30_RS06075.
- (R)-3-Hydroxyhexanoyl-[acyl-carrier protein] => H2O + trans-Hex-2-enoyl-[acyl-carrier protein] in the cytosol. 3-hydroxyacyl-[acyl-carrier-protein] dehydratase (n-C6:0) (EC 4.2.1.59), no gene assigned.
- H+ + NADH + trans-Hex-2-enoyl-[acyl-carrier protein] => Hexanoyl-ACP (n-C6:0ACP) + NAD+ in the cytosol. enoyl-[acyl-carrier-protein] reductase (NADH) (n-C6:0) (EC 1.3.1.9), encoded by SAD30_RS11490.
- H+ + Hexanoyl-ACP (n-C6:0ACP) + Malonyl-[acyl-carrier protein] => 3-Oxooctanoyl-[acyl-carrier protein] + acyl carrier protein + CO2 in the cytosol. 3-oxoacyl-[acyl-carrier-protein] synthase (n-C8:0) (EC 2.3.1.41), encoded by SAD30_RS11375 and SAD30_RS11370.
- 3-Oxooctanoyl-[acyl-carrier protein] + H+ + NADPH <=> (R)-3-Hydroxyoctanoyl-[acyl-carrier protein] + NADP+ in the cytosol. 3-oxoacyl-[acyl-carrier-protein] reductase (n-C8:0) (EC 1.1.1.100), encoded by SAD30_RS06075.
- (R)-3-Hydroxyoctanoyl-[acyl-carrier protein] => H2O + trans-Oct-2-enoyl-[acyl-carrier protein] in the cytosol. 3-hydroxyacyl-[acyl-carrier-protein] dehydratase (n-C8:0) (EC 4.2.1.59), no gene assigned.
- H+ + NADH + trans-Oct-2-enoyl-[acyl-carrier protein] => NAD+ + Octanoyl-ACP (n-C8:0ACP) in the cytosol. enoyl-[acyl-carrier-protein] reductase (NADH) (n-C8:0) (EC 1.3.1.9), encoded by SAD30_RS11490.
- H+ + Malonyl-[acyl-carrier protein] + Octanoyl-ACP (n-C8:0ACP) => 3-Oxodecanoyl-[acyl-carrier protein] + acyl carrier protein + CO2 in the cytosol. 3-oxoacyl-[acyl-carrier-protein] synthase (n-C10:0) (EC 2.3.1.41), encoded by SAD30_RS11370 and SAD30_RS11375.
- 3-Oxodecanoyl-[acyl-carrier protein] + H+ + NADPH <=> (R)-3-Hydroxydecanoyl-[acyl-carrier protein] + NADP+ in the cytosol. 3-oxoacyl-[acyl-carrier-protein] reductase (n-C10:0) (EC 1.1.1.100), encoded by SAD30_RS06075.
- (R)-3-Hydroxydecanoyl-[acyl-carrier protein] => H2O + trans-Dec-2-enoyl-[acyl-carrier protein] in the cytosol. 3-hydroxyacyl-[acyl-carrier-protein] dehydratase (n-C10:0) (EC 4.2.1.59), no gene assigned.
- H+ + NADH + trans-Dec-2-enoyl-[acyl-carrier protein] => Decanoyl-ACP (n-C10:0ACP) + NAD+ in the cytosol. enoyl-[acyl-carrier-protein] reductase (NADH) (n-C10:0) (EC 1.3.1.9), encoded by SAD30_RS11490.
- Decanoyl-ACP (n-C10:0ACP) + H+ + Malonyl-[acyl-carrier protein] => 3-Oxododecanoyl-[acyl-carrier protein] + acyl carrier protein + CO2 in the cytosol. 3-oxoacyl-[acyl-carrier-protein] synthase (n-C12:0) (EC 2.3.1.41), encoded by SAD30_RS11370 and SAD30_RS11375.
- 3-Oxododecanoyl-[acyl-carrier protein] + H+ + NADPH <=> (R)-3-Hydroxydodecanoyl-[acyl-carrier protein] + NADP+ in the cytosol. 3-oxoacyl-[acyl-carrier-protein] reductase (n-C12:0) (EC 1.1.1.100), encoded by SAD30_RS06075.
- (R)-3-Hydroxydodecanoyl-[acyl-carrier protein] => H2O + trans-Dodec-2-enoyl-[acyl-carrier protein] in the cytosol. 3-hydroxyacyl-[acyl-carrier-protein] dehydratase (n-C12:0) (EC 4.2.1.59), no gene assigned.
- H+ + NADH + trans-Dodec-2-enoyl-[acyl-carrier protein] => Dodecanoyl-ACP (n-C12:0ACP) + NAD+ in the cytosol. enoyl-[acyl-carrier-protein] reductase (NADH) (n-C12:0) (EC 1.3.1.9), encoded by SAD30_RS11490.
- Dodecanoyl-ACP (n-C12:0ACP) + H+ + Malonyl-[acyl-carrier protein] => 3-Oxotetradecanoyl-[acyl-carrier protein] + acyl carrier protein + CO2 in the cytosol. 3-oxoacyl-[acyl-carrier-protein] synthase (n-C14:0) (EC 2.3.1.41), encoded by SAD30_RS11375 and SAD30_RS11370.
- 3-Oxotetradecanoyl-[acyl-carrier protein] + H+ + NADPH <=> (R)-3-Hydroxytetradecanoyl-[acyl-carrier protein] + NADP+ in the cytosol. 3-oxoacyl-[acyl-carrier-protein] reductase (n-C14:0) (EC 1.1.1.100), encoded by SAD30_RS06075.
- (R)-3-Hydroxytetradecanoyl-[acyl-carrier protein] => H2O + trans-Tetradec-2-enoyl-[acyl-carrier protein] in the cytosol. 3-hydroxyacyl-[acyl-carrier-protein] dehydratase (n-C14:0) (EC 4.2.1.59), no gene assigned.
- H+ + NADH + trans-Tetradec-2-enoyl-[acyl-carrier protein] => Myristoyl-ACP (n-C14:0ACP) + NAD+ in the cytosol. enoyl-[acyl-carrier-protein] reductase (NADH) (n-C14:0) (EC 1.3.1.9), encoded by SAD30_RS11490.
- H+ + Malonyl-[acyl-carrier protein] + Myristoyl-ACP (n-C14:0ACP) => 3-Oxohexadecanoyl-[acyl-carrier protein] + acyl carrier protein + CO2 in the cytosol. 3-oxoacyl-[acyl-carrier-protein] synthase (n-C16:0) (EC 2.3.1.41), encoded by SAD30_RS11375 and SAD30_RS11370.
- 3-Oxohexadecanoyl-[acyl-carrier protein] + H+ + NADPH <=> R-3-hydroxypalmitoyl-[acyl-carrier protein] + NADP+ in the cytosol. 3-oxoacyl-[acyl-carrier-protein] reductase (n-C16:0) (EC 1.1.1.100), encoded by SAD30_RS06075.
- R-3-hydroxypalmitoyl-[acyl-carrier protein] => H2O + trans-Hexadec-2-enoyl-[acyl-carrier protein] in the cytosol. 3-hydroxyacyl-[acyl-carrier-protein] dehydratase (n-C16:0) (EC 4.2.1.59), no gene assigned.
- H+ + NADH + trans-Hexadec-2-enoyl-[acyl-carrier protein] => NAD+ + Palmitoyl-ACP (n-C16:0ACP) in the cytosol. enoyl-[acyl-carrier-protein] reductase (NADH) (n-C16:0) (EC 1.3.1.9), encoded by SAD30_RS11490.
- H+ + Malonyl-[acyl-carrier protein] + Palmitoyl-ACP (n-C16:0ACP) => 3-Oxooctadecanoyl-[acyl-carrier protein] + acyl carrier protein + CO2 in the cytosol. 3-oxoacyl-[acyl-carrier-protein] synthase (n-C18:0) (EC 2.3.1.41), encoded by SAD30_RS11370 and SAD30_RS11375.
- 3-Oxooctadecanoyl-[acyl-carrier protein] + H+ + NADPH <=> (R)-3-Hydroxyoctadecanoyl-[acyl-carrier protein] + NADP+ in the cytosol. 3-oxoacyl-[acyl-carrier-protein] reductase (n-C18:0) (EC 1.1.1.100), encoded by SAD30_RS06075.
- (R)-3-Hydroxyoctadecanoyl-[acyl-carrier protein] => H2O + trans-octadec-2-enoyl-[acyl-carrier protein] in the cytosol. 3-hydroxyacyl-[acyl-carrier-protein] dehydratase (n-C18:0) (EC 4.2.1.59), no gene assigned.
- H+ + NADH + trans-octadec-2-enoyl-[acyl-carrier protein] => NAD+ + Octadecanoyl-ACP (n-C18:0ACP) in the cytosol. enoyl-[acyl-carrier-protein] reductase (NADH) (n-C18:0) (EC 1.3.1.9), encoded by SAD30_RS11490.